One subsystem of EMBL GEMs Bacillus thuringiensis YBT 1518, a genome-scale metabolic model of Bacillus thuringiensis YBT 1518: 20 reactions and 11 genes.
The model file names no subsystems; reactions are grouped by the subsystem or pathway that their identifiers have in BiGG, VMH, KEGG or MetaCyc, so a group may be only a fragment of its pathway.

1. Murein D,D-endopeptidase (murein4px4px4p) (periplasm)
   H2O + Three disacharide linked murein units (tetrapeptide crosslinked tetrapeptide (A2pm->D-ala) & tetrapeptide corsslinked tetrapeptide (A2pm->D-ala)) (middle of chain) => Three disacharide linked murein units (tetrapeptide crosslinked tetrapeptide (A2pm->D-ala), one uncrosslinked tetrapaptide) (middle of chain)  (periplasm)

2. Murein lytic transglycosylase (murein4px4p4p) (periplasm)
   Three disacharide linked murein units (tetrapeptide crosslinked tetrapeptide (A2pm->D-ala), one uncrosslinked tetrapaptide) (middle of chain) => N-Acetyl-D-glucosamine(anhydrous)N-Acetylmuramyl-tetrapeptide + Two disacharide linked murein units, tetrapeptide corsslinked tetrapeptide (A2pm->D-ala) (middle of chain)  (periplasm)
   Genes: WP_000635225.1

3. N-Acetyl-D-glucosamine(anhydrous)N-Acetylmuramyl-tetrapeptide amidase (periplasm)
   N-Acetyl-D-glucosamine(anhydrous)N-Acetylmuramyl-tetrapeptide + H2O => L-alanine-D-glutamate-meso-2,6-diaminoheptanedioate-D-alanine + N-Acetyl-D-glucosamine(anhydrous)N-Acetylmuramic acid  (periplasm)
   Genes: WP_080469957.1

4. GlcNAc-anhMurNAc transport in via proton symport (periplasm)
   N-Acetyl-D-glucosamine(anhydrous)N-Acetylmuramic acid [periplasm] + H+ [periplasm] => N-Acetyl-D-glucosamine(anhydrous)N-Acetylmuramic acid [cytosol] + H+ [cytosol]

5. N-Acetyl-D-glucosamine(anhydrous)N-Acetylmuramyl beta -1,4-N-acetylglucosaminidase
   N-Acetyl-D-glucosamine(anhydrous)N-Acetylmuramic acid + H2O => N-Acetyl-D-glucosamine + 1,6-anhydrous-N-Acetylmuramate  (cytosol)
   Genes: WP_043924633.1

6. N-acetylglucosamine kinase, EC 2.7.1.59
   N-Acetyl-D-glucosamine + ATP => N-Acetyl-D-glucosamine 6-phosphate + ADP + H+  (cytosol)

7. 1,6-anhydrous-N-Acetylmuramate kinase
   1,6-anhydrous-N-Acetylmuramate + ATP + H2O => N-acetylmuramate 6-phosphate + ADP + H+  (cytosol)
   Genes: WP_023521930.1

8. GlcNAc-anhMurNAc tetrapeptide transport in via proton symport (periplasm)
   N-Acetyl-D-glucosamine(anhydrous)N-Acetylmuramyl-tetrapeptide [periplasm] + H+ [periplasm] => N-Acetyl-D-glucosamine(anhydrous)N-Acetylmuramyl-tetrapeptide [cytosol] + H+ [cytosol]

9. N-Acetyl-D-glucosamine(anhydrous)N-Acetylmuramyl-tetrapeptide L,D-carboxypeptidase
   N-Acetyl-D-glucosamine(anhydrous)N-Acetylmuramyl-tetrapeptide + H2O => D-Alanine + N-Acetyl-D-glucosamine(anhydrous)N-Acetylmuramyl-tripeptide  (cytosol)
   Genes: WP_000640064.1

10. N-Acetyl-D-glucosamine(anhydrous)N-Acetylmuramyl-tripeptide amidase
   N-Acetyl-D-glucosamine(anhydrous)N-Acetylmuramyl-tripeptide + H2O => L-alanine-D-glutamate-meso-2,6-diaminoheptanedioate + N-Acetyl-D-glucosamine(anhydrous)N-Acetylmuramic acid  (cytosol)

11. L-alanyl-gamma-D-glutamyl-meso-diaminopimelate hydrolase
   L-alanine-D-glutamate-meso-2,6-diaminoheptanedioate + H2O => Meso-2,6-Diaminoheptanedioate + L-alanine-D-glutamate  (cytosol)

12. L-alanyl-gamma-glutamate epimerase, EC 5.1.1.20
   L-alanine-D-glutamate <=> L-alanine-L-glutamate  (cytosol)
   Genes: WP_023522208.1

13. L-alanyl-gamma-L-glutamate peptidase, EC 3.4.13.18
   L-alanine-L-glutamate + H2O => L-Alanine + L-Glutamate  (cytosol)
   Genes: WP_023521940.1

14. Murein D,D-endopeptidase (murein4px4p) (periplasm)
   H2O + Two disacharide linked murein units, tetrapeptide corsslinked tetrapeptide (A2pm->D-ala) (middle of chain) => Two linked disacharide tetrapeptide murein units (uncrosslinked, middle of chain)  (periplasm)

15. Murein lytic transglycosylase (murein4p4p) (periplasm)
   Two linked disacharide tetrapeptide murein units (uncrosslinked, middle of chain) => 2 N-Acetyl-D-glucosamine(anhydrous)N-Acetylmuramyl-tetrapeptide  (periplasm)
   Genes: WP_000635225.1

16. Murein L,D-endopeptidase (murein5px3p) (periplasm)
   H2O + Two disacharide linked murein units, pentapeptide corsslinked tripeptide (A2pm->A2pm) (middle of chain) => Two linked disacharide pentapeptide and tripeptide murein units (uncrosslinked, middle of chain)  (periplasm)
   Genes: WP_000866228.1 or WP_023521483.1 or WP_023522833.1 or WP_023523921.1

17. Murein lytic transglycosylase (murein4p3p) (periplasm)
   Two linked disacharide tetrapeptide and tripeptide murein units (uncrosslinked, middle of chain) => N-Acetyl-D-glucosamine(anhydrous)N-Acetylmuramyl-tripeptide + N-Acetyl-D-glucosamine(anhydrous)N-Acetylmuramyl-tetrapeptide  (periplasm)
   Genes: WP_000635225.1

18. N-Acetyl-D-glucosamine(anhydrous)N-Acetylmuramyl-tripeptide amidase (periplasm)
   N-Acetyl-D-glucosamine(anhydrous)N-Acetylmuramyl-tripeptide + H2O => L-alanine-D-glutamate-meso-2,6-diaminoheptanedioate + N-Acetyl-D-glucosamine(anhydrous)N-Acetylmuramic acid  (periplasm)
   Genes: WP_080469957.1

19. GlcNAc-anhMurNAc tripeptide transport in via proton symport (periplasm)
   N-Acetyl-D-glucosamine(anhydrous)N-Acetylmuramyl-tripeptide [periplasm] + H+ [periplasm] => N-Acetyl-D-glucosamine(anhydrous)N-Acetylmuramyl-tripeptide [cytosol] + H+ [cytosol]

20. Murein lytic transglycosylase (murein3p3p) (periplasm)
   Two linked disacharide tripeptide murein units (uncrosslinked, middle of chain) => 2 N-Acetyl-D-glucosamine(anhydrous)N-Acetylmuramyl-tripeptide  (periplasm)
   Genes: WP_000635225.1

Genes: WP_080469957.1, WP_000640064.1, WP_043924633.1, WP_023522208.1, WP_023521930.1, WP_023521940.1, WP_000866228.1, WP_023521483.1, WP_023522833.1, WP_023523921.1, WP_000635225.1

Subsystem: Murein Recycling